# Cardiolipin Biosynthesis CL(a-13:0/i-15:0/22:0/25:0) (SMP0507119)

Organism: Mus musculus
Category: Metabolite Pathway / Metabolic

## Description
Cardiolipin (CL) is an important component of the inner mitochondrial membrane where it constitutes about 20% of the total lipid composition. It is essential for the optimal function of numerous enzymes that are involved in mitochondrial energy metabolism (Wikipedia). Cardiolipin biosynthesis occurs mainly in the mitochondria, but there also exists an alternative synthesis route for CDP-diacylglycerol that takes place in the endoplasmic reticulum. This second route may supplement this pathway. All membrane-localized enzymes are coloured dark green in the image. First, dihydroxyacetone phosphate (or glycerone phosphate) from glycolysis is used by the cytosolic enzyme glycerol-3-phosphate dehydrogenase [NAD(+)] to synthesize sn-glycerol 3-phosphate. Second, the mitochondrial outer membrane enzyme glycerol-3-phosphate acyltransferase esterifies an acyl-group to the sn-1 position of sn-glycerol 3-phosphate to form 1-acyl-sn-glycerol 3-phosphate (lysophosphatidic acid or LPA). Third, the enzyme 1-acyl-sn-glycerol-3-phosphate acyltransferase converts LPA into phosphatidic acid (PA or 1,2-diacyl-sn-glycerol 3-phosphate) by esterifying an acyl-group to the sn-2 position of the glycerol backbone. PA is then transferred to the inner mitochondrial membrane to continue cardiolipin synthesis. Fourth, magnesium-dependent phosphatidate cytidylyltransferase catalyzes the conversion of PA into CDP-diacylglycerol. Fifth, CDP-diacylglycerol--glycerol-3-phosphate 3-phosphatidyltransferase synthesizes phosphatidylglycerophosphate (PGP). Sixth, phosphatidylglycerophosphatase and protein-tyrosine phosphatase dephosphorylates PGP to form phosphatidylglycerol (PG). Last, cardiolipin synthase catalyzes the synthesis of cardiolipin by transferring a phosphatidyl group from a second CDP-diacylglycerol to PG. It requires a divalent metal cation cofactor.

## Reactions among these elements
1. Dihydroxyacetone phosphate + NADH => Glycerol 3-phosphate + NAD; enzyme: Glycerol-3-phosphate dehydrogenase [NAD(+)], cytoplasmic (Gpd1)
2. Anteisotridecanoyl-CoA + Glycerol 3-phosphate => Coenzyme A + LysoPA(a-13:0/0:0); enzyme: Glycerol-3-phosphate acyltransferase
3. LysoPA(a-13:0/0:0) + Isopentadecanoyl-CoA => PA(a-13:0/i-15:0) + Coenzyme A; enzyme: 1-Acyl-sn-glycerol-3-phosphate acyltransferase epsilon
4. Cytidine triphosphate + PA(a-13:0/i-15:0) => Pyrophosphate + CDP-DG(a-13:0/i-15:0); enzyme: Phosphatidate cytidylyltransferase 2
5. CDP-DG(a-13:0/i-15:0) + Glycerol 3-phosphate => PGP(a-13:0/i-15:0) + Cytidine monophosphate; enzyme: CDP-diacylglycerol--glycerol-3-phosphate 3-phosphatidyltransferase, mitochondrial

## Proteins
Glycerol-3-phosphate dehydrogenase [NAD(+)], cytoplasmic (Gpd1, P13707); Glycerol-3-phosphate dehydrogenase [NAD(+)], cytoplasmic (Gpd1, Q5DTS5); 1-Acyl-sn-glycerol-3-phosphate acyltransferase epsilon (Agpat5, Q9D1E8); 1-acyl-sn-glycerol-3-phosphate acyltransferase epsilon (Agpat5, Q8CGN6); Phosphatidate cytidylyltransferase 2 (Cds2, Q99L43); Phosphatidate cytidylyltransferase 2 (Cds2, Q6NSU1); CDP-diacylglycerol--glycerol-3-phosphate 3-phosphatidyltransferase, mitochondrial (Pgs1, Q8BHF7); CDP-diacylglycerol--glycerol-3-phosphate 3-phosphatidyltransferase, mitochondrial (Pgs1, Q8R4R7); Phosphatidylglycerophosphatase and protein-tyrosine phosphatase 1 (Ptpmt1, Q66GT5); Phosphatidylglycerophosphatase and protein-tyrosine phosphatase 1 (Ptpmt1, Q9D622); Glycerol-3-phosphate acyltransferase; Cardiolipin synthase

## Genes in the diagram
Gpam, Crls1

## Metabolites
Anteisotridecanoyl-CoA; CDP-DG(22:0/25:0); CDP-DG(a-13:0/i-15:0); Coenzyme A; Cytidine monophosphate; Cytidine triphosphate; Dihydroxyacetone phosphate; Glycerol 3-phosphate; Hydrogen Ion; Isopentadecanoyl-CoA; LysoPA(a-13:0/0:0); NAD; NADH; PA(a-13:0/i-15:0); PG(16:0/16:0); PGP(a-13:0/i-15:0); Phosphate; Pyrophosphate; Water

## References
PMID 3027100, PMID 3755721, PMID 3015943, PMID 1721057, PMID 16682971, PMID 16141072